Phospholipid Biosynthesis CL(16:1(9Z)/19:0cycw7/14:0/19:0cycw7) (SMP0121942, PW123250)

Organism: Pseudomonas aeruginosa
Category: Metabolite Pathway / Metabolic
Propagated by homology from SMP0001632

Description:
Phospholipids are membrane components in P. aeruginosa. All phospholipids contain sn-glycerol-3-phosphate esterified with fatty acids at the sn-1 and sn-2 positions. The reaction starts from a glycerone phosphate (dihydroxyacetone phosphate) produced in glycolysis. The glycerone phosphate is transformed into an sn-glycerol 3-phosphate (glycerol 3 phosphate) by NADPH-driven glycerol-3-phosphate dehydrogenase. sn-Glycerol 3-phosphate is transformed to a 1-acyl-sn-glycerol 3-phosphate (lysophosphatidic acid). This can be achieved by an sn-glycerol-3-phosphate acyltransferase that interacts either with a long-chain acyl-CoA or with an acyl-[acp]. The 1-acyl-sn-glycerol 3-phosphate is transformed into a 1,2-diacyl-sn-glycerol 3-phosphate (phosphatidic acid) through a 1-acylglycerol-3-phosphate O-acyltransferase. This compound is then converted into a CPD-diacylglycerol through a CTP phosphatidate cytididyltransferase. CPD-diacylglycerol can be transformed either into an L-1-phosphatidylserine or an L-1-phosphatidylglycerol-phosphate through a phosphatidylserine synthase or a phosphatidylglycerophosphate synthase, respectively. The L-1-phosphatidylserine transforms into L-1-phosphatidylethanolamine through a phosphatidylserine decarboxylase. On the other hand, L-1-phosphatidylglycerol-phosphate gets transformed into an L-1-phosphatidyl-glycerol through a phosphatidylglycerophosphatase. These 2 products combine to produce a cardiolipin and an ethanolamine. The L-1 phosphatidyl-glycerol can also interact with cardiolipin synthase resulting in a glycerol and a cardiolipin.

Proteins:
Cardiolipin synthase A (clsA, B7V5T6); acyl-[acp]; Phosphatidylserine decarboxylase proenzyme (psd, A6VD70); Glycerol-3-phosphate acyltransferase (plsB, B7V2U0)

Metabolites:
11,12-Methyleneoctadecanoyl-CoA; CDP-DG(14:0/19:0cycw7); CDP-DG(16:1(9Z)/19:0cycw7); CL(16:1(9Z)/19:0cycw7/14:0/19:0cycw7); Carbon dioxide; Coenzyme A; Cytidine monophosphate; Cytidine triphosphate; Dihydroxyacetone phosphate; Ethanolamine; Glycerol; Glycerol 3-phosphate; Hydrogen Ion; L-Serine; LPA(16:1(9Z)/0:0); NADP; NADPH; PA(16:1(9Z)/19:0cycw7); PE(16:1(9Z)/19:0cycw7); PG(14:0/19:0cycw7); PG(16:1(9Z)/19:0cycw7); PGP(14:0/19:0cycw7); PS(16:1(9Z)/19:0cycw7); Palmitoleyl-CoA; Phosphate; Pyrophosphate; Water; a holo-[acyl-carrier protein]

Reactions and transport:
1. Dihydroxyacetone phosphate + Hydrogen Ion + NADPH => NADP + Glycerol 3-phosphate; catalyst: glycerol-3-phosphate dehydrogenase (aerobic); EC 1.1.1.94
2. CDP-DG(14:0/19:0cycw7) + Glycerol 3-phosphate => Cytidine monophosphate + Hydrogen Ion + PGP(14:0/19:0cycw7); EC 2.7.8.5
3. Water + PGP(14:0/19:0cycw7) => PG(14:0/19:0cycw7) + Phosphate; catalyst: phosphatidylglycerophosphatase
4. PG(16:1(9Z)/19:0cycw7) + PG(14:0/19:0cycw7) => Glycerol + CL(16:1(9Z)/19:0cycw7/14:0/19:0cycw7); catalyst: cardiolipin synthase (clsA); EC 2.7.8.-
5. Palmitoleyl-CoA + Glycerol 3-phosphate => Coenzyme A + LPA(16:1(9Z)/0:0); catalyst: Glycerol-3-phosphate acyltransferase (plsB)
6. LPA(16:1(9Z)/0:0) + acyl-[acp] => a holo-[acyl-carrier protein] + PA(16:1(9Z)/19:0cycw7); EC 2.3.1.51
7. Cytidine triphosphate + Hydrogen Ion + PA(16:1(9Z)/19:0cycw7) => CDP-DG(16:1(9Z)/19:0cycw7) + Pyrophosphate
8. CDP-DG(16:1(9Z)/19:0cycw7) + L-Serine => Cytidine monophosphate + Hydrogen Ion + PS(16:1(9Z)/19:0cycw7)
9. Hydrogen Ion + PS(16:1(9Z)/19:0cycw7) => PE(16:1(9Z)/19:0cycw7) + Carbon dioxide; catalyst: Phosphatidylserine decarboxylase proenzyme (psd)
10. PE(16:1(9Z)/19:0cycw7) + PG(14:0/19:0cycw7) => Ethanolamine + CL(16:1(9Z)/19:0cycw7/14:0/19:0cycw7)
11. LPA(16:1(9Z)/0:0) + 11,12-Methyleneoctadecanoyl-CoA => Coenzyme A + PA(16:1(9Z)/19:0cycw7)
12. acyl-[acp] + Glycerol 3-phosphate => a holo-[acyl-carrier protein] + LPA(16:1(9Z)/0:0); catalyst: Glycerol-3-phosphate acyltransferase (plsB); EC 2.3.1.15

Linked pathways:
Glycolysis and Pyruvate Dehydrogenase (SMP0000807) via Dihydroxyacetone phosphate

References:
PMID 17038190, PMID 28767643, PMID 8654980, PMID 10984043, PMID 19047519